One subsystem of Fischerella-sp-NIES-3754 (paromita98/RECONSTRUCTION-OF-GENOME-SCALE-METABOLIC-MODEL), a genome-scale metabolic model of an organism or community that the file does not name: 3 reactions and 2 genes.

- H+ + CoA + Homocitrate ⇌ H2O + 2-Oxoglutarate + Acetyl-CoA in the cytosol. acetyl-CoA:2-oxoglutarate C-acetyltransferase (thioester-hydrolysing, carboxymethyl forming) (EC 2.3.3.14, 4.1.3.21), encoded by NZ_AP017305_1_4024088_4022976.
- 2-Oxoglutarate + L-2-Aminoadipate ⇌ L-Glutamate + 2-Oxoadipate in the cytosol. L-2-Aminoadipate:2-oxoglutarate aminotransferase (EC 2.6.1.39), encoded by NZ_AP017305_1_3475754_3476911.
- NAD + Isocitrate → CO2 + NADH + 2-Oxoglutarate in the cytosol. Isocitrate:NAD+ oxidoreductase (decarboxylating) (EC 1.1.1.286, 1.1.1.41), no gene assigned.

Subsystem: L-lysine biosynthesis IV